L-tyrosine biosynthesis III in an organism or community that the file does not name
Subsystem of GCA_900200035.1 (dienerlab/2026_strain_course), a genome-scale metabolic model of an organism or community that the file does not name. It holds 3 reactions and 8 genes.

1. Chorismate pyruvatemutase, EC 5.4.99.5
   Chorismate => Prephenate  (cytosol)
   Genes: FZTC01000012_1_6 or FZTC01000012_1_8 or FZTC01000015_1_540 or FZTC01000022_1_184

2. L-arogenate:2-oxoglutarate aminotransferase, EC 2.6.1.1, 2.6.1.57, 2.6.1.27
   Oxaloacetate + Pretyrosine <=> L-Aspartate + Prephenate  (cytosol)
   Genes: FZTC01000007_1_6 or FZTC01000009_1_54 or FZTC01000015_1_898 or FZTC01000017_1_27

3. L-arogenate:2-oxoglutarate aminotransferase, EC 2.6.1.79
   2-Oxoglutarate + Pretyrosine <=> L-Glutamate + Prephenate  (cytosol)
   Genes: FZTC01000017_1_27

Genes: FZTC01000012_1_6, FZTC01000012_1_8, FZTC01000015_1_540, FZTC01000022_1_184, FZTC01000007_1_6, FZTC01000009_1_54, FZTC01000015_1_898, FZTC01000017_1_27